One subsystem of AGORA2 Staphylococcus aureus subsp aureus CIG1770, a genome-scale metabolic model of Staphylococcus aureus subsp aureus CIG1770, version 2.01: 6 reactions and 7 genes.

1. N-acetylglutamate synthase, EC 2.3.1.1
   Acetyl-CoA + L-glutamate => N-acetyl-L-glutamate(2-) + Coenzyme A + proton  (cytosol)
   Genes: 931449.3.744_19_1.peg or 931449.3.744_19_1.peg

2. Acetylornithine deacetylase, reversible, EC 3.5.1.14, 3.5.1.16
   N(2)-acetyl-L-ornithine + Water <=> Acetate + Ornithine  (cytosol)
   Genes: 931449.3.1447.peg or 931449.3.746_8.peg

3. ornithine carbamoyltransferase, EC 2.1.3.3
   Carbamoyl phosphate + Ornithine <=> L-citrulline + proton + hydrogenphosphate  (cytosol)
   Genes: 931449.3.1657_21.peg or 931449.3.491_21.peg

4. N-acetyl-g-glutamyl-phosphate reductase, EC 1.2.1.38
   2-acetamido-5-oxopentanoate + Nicotinamide adenine dinucleotide phosphate + hydrogenphosphate <=> N-acetyl-L-gamma-glutamyl phosphate(3-) + proton + Nicotinamide adenine dinucleotide phosphate - reduced  (cytosol)
   Genes: 931449.3.743.peg

5. Arginase, EC 3.5.3.1
   L-arginine + Water => Ornithine + Urea  (cytosol)
   Genes: DH46_RS18495

6. Spermidine Synthase, EC 2.5.1.16
   S-Adenosylmethioninamine + Putrescine => 5-Methylthioadenosine + proton + Spermidine  (cytosol)

Genes: 931449.3.744_19_1.peg, 931449.3.1447.peg, 931449.3.746_8.peg, 931449.3.743.peg, DH46_RS18495, 931449.3.1657_21.peg, 931449.3.491_21.peg

Subsystem: Urea cycle